Reactions with no subsystem in Bacteroides stercoris
Subsystem of 46506.2062 (emmamglass/PATHGENN), a genome-scale metabolic model of Bacteroides stercoris. It holds 99 reactions and 145 genes.
The model names genes by KEGG entries, such as bhl:Bache_2873. These are probably homologs, not this organism's own genes.

- Succinyl-CoA + CO2 + H+ + Reducedferredoxin ⇌ 2-Oxoglutarate + CoA + Oxidizedferredoxin in the cytosol. 2-oxoglutarate synthase (EC 1.2.7.3), encoded by bhl:Bache_2873 or bun:Bun01g_21710 or gsb:GSUB_06830 or bun:Bun01g_05370 or bun:Bun01g_05360 or bxy:BXY_15340 or bun:Bun01g_21700 or tsh:Tsac_2162.
- 2 H+ + 2 Reducedferredoxin ⇌ 2 Oxidizedferredoxin + H2 in the cytosol. (FeFe)-hydrogenase (EC 1.12.7.2, 1.12.99.-), encoded by vai:BU251_04515 or atm:ANT_22050.
- 40 H2O + 40 ATP + N2 + 12 Reduced-ferredoxins ⇌ 40 ADP + 40 Phosphate + 2 NH3 + 26 H+ + 3 H2 + 12 Oxidized-ferredoxins in the cytosol. rxn41598_c (EC 1.18.6.2), no gene assigned.
- UDP-N-acetylglucosamine + [Protein]-L-serine ⇌ UDP + [Protein]-3-O-(N-acetyl-D-glucosaminyl)-L-serine in the cytosol. UDP-N-acetyl-D-glucosamine:protein-O-beta-N-acetyl-D-glucosaminyl transferase (EC 2.4.1.255), encoded by mana:MAMMFC1_02625.
- Cyanoglycoside + H2O ⇌ Cyanohydrin + D-Glucose in the cytosol. Cyanoglycoside glucohydrolase (EC 3.2.1.21), encoded by bis:DXK01_002960 or bfs:BF9343_2818 or bun:Bun01g_16400 or bun:Bun01g_04130 or btho:Btheta7330_04370 or lpk:LACPI_0678 or bfb:VU15_17150 or fnk:E1750_16920 or bis:DXK01_012955 or bun:Bun01g_36040 or bvu:BVU_1162.
- D-Glucose + Galactose → LACT + H2O in the cytosol. B-Galactosidase (EC 3.2.1.108, 3.2.1.23), encoded by mbas:ALGA_0699 or bxy:BXY_48310 or lrs:PX52LOC_03356 or bcel:BcellWH2_02350 or bun:Bun01g_19170 or psn:Pedsa_3402 or plw:D5F53_23585 or bun:Bun01g_00360 or alus:STSP2_02529 or bhf:C3V43_03980 or fls:GLV81_10835 or bfg:BF638R_0910.
- Adenosine 3-5-bisphosphate + H2O → Phosphate + AMP in the cytosol. 3'(2'),5'-BISPHOSPHATE-NUCLEOTIDASE-RXN (EC 3.1.3.7), encoded by kst:KSMBR1_2007 or bis:DXK01_019185 or bhl:Bache_0043 or dat:HRM2_10850.
- N-Acetylmuramoyl-Ala + H2O ⇌ N-Acetyl-D-muramoate + L-Alanine in the cytosol. N-Acetylmuramoyl-Ala amidohydrolase (EC 3.5.1.28), encoded by cthi:THC_0960 or bhf:C3V43_02650 or bis:DXK01_015015 or ssr:SALIVB_1124 or bhf:C3V43_13515 or btf:YBT020_26085 or aan:D7S_02275 or asm:MOUSESFB_0218 or bun:Bun01g_36770 or asf:SFBM_0237 or bun:Bun01g_38160 or cth:Cthe_0605 or kzo:NCTC404_02059 or bis:DXK01_018870.
- 0.5 L-Alanine + 0.25 L-Arginine + 0.5 L-Asparagine + 0.5 L-Aspartate + 0.05 L-Cysteine + 0.25 L-Glutamine + 0.5 L-Glutamate + 0.5 Glycine + 0.05 L-Histidine + 0.5 L-Isoleucine + 0.5 L-Leucine + 0.5 L-Lysine + 0.25 L-Methionine + 0.5 L-Phenylalanine + 0.25 L-Proline + 0.5 L-Serine + 0.5 L-Threonine + 0.05 L-Tryptophan + 0.25 L-Tyrosine + 0.5 L-Valine + H2O + 20 ATP → Protein biosynthesis + 20 ADP + 20 Phosphate in the cytosol. Protein biosynthesis, no gene assigned.
- 0.4 Protein biosynthesis + 0.15 RNA transcription + 0.05 DNA replication + 0.05 Lipid + 0.2 Cofactor Pool + 20 H2O + 20 ATP → Biomass + 20 ADP + 20 Phosphate in the cytosol. Biomass Reaction, no gene assigned.
- H2O + NAD + UDP-glucose → UDPglucuronate + NADH + 4 H+ in the cytosol. Udp Glucose Nad 6 Oxidoreductase, encoded by bun:Bun01g_27780.
- N-Acetyl-beta-D-galactosaminyl-(1->4)-beta-D- glucuronosylproteoglycan + UDPglucuronate ⇌ beta-D-Glucuronosyl-(1->3)-N-acetyl-beta-D-galactosaminyl-(1->4)- beta-D-glucuronosylproteoglycan + UDP in the cytosol. Alpha-D-Glucuronate:N-Acetyl-Beta-D-Galactosaminyl-(1->4)-Beta-D-Glucuronosyl-Proteoglycan 3-Beta-Glucuronosyltransferase (EC 2.4.1.226), encoded by this:HZT40_01845.
- ATP + D-Fructose ⇌ ADP + H+ + D-fructose-6-phosphate in the cytosol. Fructokinase (EC 2.7.1.1, 2.7.1.4), encoded by bhl:Bache_0616 or bme:BMEI1779 or bun:Bun01g_18200.
- 3 Quinolinate + H+ + 5 PRPP → 13 CO + 6 PPi + 3 Nicotinate ribonucleotide in the cytosol. Nicotinate Nucleotide Pyrophosphate Phosphoribosyltransferase Carboxylating, encoded by bhl:Bache_1985.
- Starch ⇌ Dextrin in the cytosol. Alpha-Amylase, Amy3, Putative / 1,4-Alpha-D-Glucan Glucanohydrolase, Putative (EC 3.2.1.1), encoded by bun:Bun01g_17310 or bth:BT_3698 or rud:TH61_16550 or bcel:BcellWH2_02437 or gct:GC56T3_2854.
- 2 GTP ⇌ 2 PPi + 2 H+ + cdiGMP in the cytosol. Pled (EC 2.7.7.65), encoded by spdr:G6053_08990 or fln:FLA_1421 or pcm:AY601_2202 or sua:Saut_1873 or pseg:D3H65_14115 or mpur:MARPU_09760 or pek:FFJ24_001360 or stha:NCTC11429_05170 or din:Selin_0942 or chit:FW415_19480 or rty:RT0229 or pep:AQ505_20000 or tjr:TherJR_1765 or dal:Dalk_2974 or gba:J421_2715 or nko:Niako_5000.
- cdiGMP + H2O ⇌ 5'-Phosphoguanylyl(3'->5')guanosine + H+ in the cytosol. Phosphodiesterase (Misleading) (EC 3.1.4.52), encoded by vcx:VAA049_1151.
- D-Glc-beta-(1->4)-Glc-alpha-1-diphospho-ditrans,octacis-undecaprenol + GDP-mannose ⇌ D-Man-alpha-(1->3)-D-Glc-beta-(1->4)-D-Glc-alpha-1-diphospho-ditrans,octacis-undecaprenol + GDP in the cytosol. GDP-mannose:D-Glc-beta-(1->4)-Glc-alpha-1-diphospho-ditrans,octacis-undecaprenol 3-alpha-mannosyltransferase (EC 2.4.1.252), encoded by mmb:Mmol_1788 or fes:HER31_17020.
- ATP + Adenylylselenate ⇌ 3'-Phosphoadenylylselenate + ADP + H+ in the cytosol. ATP:adenylylsulfate 3'-phosphotransferase (EC 2.7.1.25), encoded by bhl:Bache_2853 or bbt:BBta_6984 or kna:B0W47_02390 or aar:Acear_2132 or cfm:BJL90_12025.
- Dihydrolipoamide + NAD ⇌ Lipoamide + NADH + H+ in the cytosol. Dihydrolipoamide Dehydrogenase (EC 1.8.1.4), encoded by bhl:Bache_0734.
- H+ + 3-Methyl-2-oxobutanoate + Lipoamide → S-(2-Methylpropionyl)-dihydrolipoamide + CO2 in the cytosol. 3-Methyl-2-Oxobutanoate:Lipoamide Oxidoreductase(Decarboxylating And Acceptor-2-Methylpropanoylating) (EC 1.2.4.4), encoded by sta:STHERM_c19760.
- 2-Oxo-3-methylvalerate + H+ + Lipoamide ⇌ S-(2-Methylbutanoyl)-dihydrolipoamide + CO2 in the cytosol. 2-oxoisovalerate dehydrogenase, putative / 3-methyl-2-oxobutanoate dehydrogenase, putative / branched-chain alpha-keto acid dehydrogenase E1 alpha subunit, putative (EC 1.2.4.4), encoded by sta:STHERM_c19760.
- tRNA uridine + C15812 + ATP ⇌ tRNA containing s2U + C15811 + PPi + AMP in the cytosol. [enzyme]-S-sulfanylcysteine:tRNA-uridine sulfurtransferase(ATP-hydrolysing) (EC 2.8.1.4), encoded by bun:Bun01g_01350 or bhl:Bache_3026 or bun:Bun01g_09650.
- FAD + NADH + H+ ⇌ FADH2 + NAD in the cytosol. Fadh2:Nad+ Oxidoreductase (EC 1.5.1.37), encoded by psil:PMA3_18105.
- NADH + 2 H+ + Riboflavin ⇌ Reduced riboflavin + NAD in the cytosol. Reduced-Riboflavin:Nad+ Oxidoreductase (EC 1.5.1.30, 1.5.1.41), encoded by psil:PMA3_18105.
- N-Acetyl-D-hexosamine + ATP ⇌ 2-acetamido-2-deoxy-1-O-phosphonato-alpha-D-glucopyranose + ADP + H+ in the cytosol. ATP:N-acetyl-D-hexosamine 1-phosphotransferase (EC 2.7.1.162), encoded by blm:BLLJ_1622.
- ATP + N-Acetyl-beta-D-glucosamine ⇌ ADP + H+ + 2-acetamido-2-deoxy-1-O-phosphonato-alpha-D-glucopyranose in the cytosol. ATP:N-acetyl-D-glucosamine 1-phosphotransferase (EC 2.7.1.162), encoded by rva:Rvan_3095 or pfus:ADJ77_02985.
- Vitamin K + NADH + H+ ⇌ Reduced Vitamin K + NAD in the cytosol. NADH:(quinone-acceptor) oxidoreductase (EC 1.6.5.2), encoded by bcz:BCE33L3128.
- dTDPglucose ⇌ dTDP-galactose in the cytosol. dTDPglucose 4-epimerase (EC 5.1.3.2), encoded by bis:DXK01_018060 or bvs:BARVI_07710.
- UDP-L-arabinofuranose ⇌ UDP-L-arabinose in the cytosol. Os03g0599800 protein (EC 5.4.99.30), encoded by masw:AM586_07400 or bhf:C3V43_10110.
- 5beta-Cholestane-3alpha,7alpha,26-triol + NAD ⇌ 3alpha,7alpha-Dihydroxy-5beta-cholestan-26-al + NADH + H+ in the cytosol. rxn03282 (EC 1.1.1.1), encoded by bfr:BF1290.
- 4 Cytochrome c2+ + O2 + 4 H+ ⇌ 4 Cytochrome c3+ + 2 H2O in the cytosol. Cytochrome C Oxidase (EC 1.7.2.1, 1.9.3.1), encoded by cser:CCO03_05735 or hhy:Halhy_4875 or byi:BYI23_A002140 or bcen:DM39_2938.
- Purine + Ribose 1-phosphate → Nebularine + Phosphate in the cytosol. Purine-Nucleoside:Phosphate Ribosyltransferase (EC 2.4.2.1), encoded by bhf:C3V43_14180.
- Se-Methylselenocysteine + (5-L-Glutamyl)-peptide ⇌ 5-L-Glutamyl-Se-methylselenocysteine + Peptide in the cytosol. (5-L-Glutamyl)-Peptide:Se-Methylselenocysteine 5-Glutamyltransferase (EC 2.3.2.2), encoded by hpaz:K756_11830.
- Leukotriene C4 + H2O ⇌ LTD4 + 2-Aminoglutaric acid in the cytosol. gamma-glutamyltranspeptidase family protein (EC 2.3.2.2), encoded by hpaz:K756_11830.
- 2-Aminoglutaric acid + H+ + L-3-Cyanoalanine → gamma-Glutamyl-3-aminopropiononitrile + H2O + CO2 in the cytosol. Gamma Glutamyl Beta Aminopropiononitrile Amidohydrolase, encoded by hpaz:K756_11830.
- Undecaprenyl phosphate alpha-L-Ara4N + kdo2-lipid a ⇌ alpha-Kdo-(2->4)-alpha-Kdo-(2->6)-[4-P-L-Ara4N]-lipid A + (2Z,6Z,10Z,14Z,18Z,22Z,26Z,30Z,34E,38E)-3,7,11,15,19,23,27,31,35,39,43-undecamethyltetratetraconta-2,6,10,14,18,22,26,30,34,38,42-undecaen-1-yl phosphate in the cytosol. 4-amino-4-deoxy-alpha-L-arabinopyranosyl ditrans,octacis-undecaprenyl phosphate:KDO2-lipid A 4-amino-4-deoxy-alpha-L-arabinopyranosyltransferase (EC 2.4.2.43), encoded by dat:HRM2_18310.
- (2Z,6Z,10Z,14Z,18Z,22Z,26Z,30Z,34E,38E)-3,7,11,15,19,23,27,31,35,39,43-undecamethyltetratetraconta-2,6,10,14,18,22,26,30,34,38,42-undecaen-1-yl phosphate + UDP-glucose ⇌ alpha-D-Glucopyranosyl-diphospho-ditrans,octacis-undecaprenol + UMP in the cytosol. UDP-glucose:ditrans,octacis-undecaprenyl-phosphate glucose phosphotransferase (EC 2.7.8.31), encoded by hpel:HZS54_06045 or bfs:BF9343_2695 or nim:W01_08590 or pbor:BSF38_00473.
- Lipid IV(A) + Undecaprenyl phosphate alpha-L-Ara4N ⇌ Lipid IIA + (2Z,6Z,10Z,14Z,18Z,22Z,26Z,30Z,34E,38E)-3,7,11,15,19,23,27,31,35,39,43-undecamethyltetratetraconta-2,6,10,14,18,22,26,30,34,38,42-undecaen-1-yl phosphate in the cytosol. Undecaprenyl Phosphate-Alpha-L-Ara4N Transferase (EC 2.4.2.43), encoded by dat:HRM2_18310.
- kdo2-lipid iva + Undecaprenyl phosphate alpha-L-Ara4N ⇌ 4'-alpha-L-Ara4N-alpha-KDO-(2->4)-alpha-KDO-(2->6)-lipid IVA + (2Z,6Z,10Z,14Z,18Z,22Z,26Z,30Z,34E,38E)-3,7,11,15,19,23,27,31,35,39,43-undecamethyltetratetraconta-2,6,10,14,18,22,26,30,34,38,42-undecaen-1-yl phosphate in the cytosol. Undecaprenyl Phosphate-Alpha-L-Ara4N Transferase (EC 2.4.2.43), encoded by dat:HRM2_18310.
- Base Q + tRNA guanine ⇌ tRNA queuine + Guanine in the cytosol. tRNA-guanine:queuine tRNA-ribosyltransferase (EC 2.4.2.29), encoded by psf:PSE_3210 or bxy:BXY_05410.
- tRNA containing cnm5s2U + H2O + O2 ⇌ tRNA containing 5-aminomethyl-2-thiouridine + H2O2 + Glyoxalate in the cytosol. tRNA containing 5-carboxymethylaminomethyl-2-thiouridine:oxygenoxidoreductase (EC 1.5.3.-), encoded by jeu:BJP62_02565.
- tRNA containing 5-aminomethyl-2-thiouridine + S-Adenosyl-L-methionine ⇌ tRNA containing 5-methylaminomethyl-2-thiouridylate + S-Adenosyl-homocysteine + H+ in the cytosol. S-adenosyl-L-methionine:tRNA 5-methylaminomethyl-2-thiouridinemethyltransferase (EC 2.1.1.61), encoded by jeu:BJP62_02565.
- H2O + Melibiose ⇌ Galactose + ALPHA-D-GLUCOSE in the cytosol. Melibiose Galactohydrolase (Glc-A), encoded by rdp:RD2015_1133.
- D-Mannose1-phosphate + ALPHA-D-GLUCOSE → (Glc)1 (Man)1 + Phosphate in the cytosol. 4-O-beta-D-mannopyranosyl-D-glucopyranose:phosphate alpha-D-mannosyltransferase (EC 2.4.1.281), encoded by rmr:Rmar_2440.
- 37 1-4-Dihydroxy-2-naphthoate + 14 Farnesylfarnesylgeraniol ⇌ 47 2dmmq7 + 27 CO2 + 14 PPi + 135 H+ in the cytosol. R05617_c, encoded by bcel:BcellWH2_01449.
- H2O + 2 NAD + L-Histidinol ⇌ 2 NADH + 3 H+ + L-Histidine in the cytosol. Histidinol dehydrogenase (EC 1.1.1.23), encoded by bun:Bun01g_33860 or tpi:TREPR_3204.
- 2 S + S-Adenosyl-L-methionine + Protein N6-(octanoyl)lysine ⇌ Protein N6-(lipoyl)lysine + L-Methionine + H+ + 5'-Deoxyadenosine in the cytosol. Protein N6 Octanoyl Lysine Sulfur Sulfurtransferase, encoded by bcel:BcellWH2_04066.
- tRNA with a 3' cytidine + CTP ⇌ tRNA with a 3' CC + PPi + H+ in the cytosol. CTP:tRNA cytidylyltransferase (EC 2.7.7.72), encoded by gfo:GFO_2283.
- tRNA with a 3' CC + ATP ⇌ tRNA with a 3' CCA end + PPi + H+ in the cytosol. ATP:tRNA adenylyltransferase (EC 2.7.7.72), encoded by gfo:GFO_2283.
- NAD + 4-(Phosphonooxy)-threonine → NADH + CO2 + 3-Amino-2-oxopropyl phosphate in the cytosol. 4-(phosphonooxy)threonine:NAD oxidoreductase (EC 1.1.1.262), encoded by bis:DXK01_011550.
- Acyl-[acyl-carrier protein] + NADP ⇌ trans-2,3-Dehydroacyl-[acyl-carrier protein] + NADPH + H+ in the cytosol. 1.3.1.10-RXN (EC 1.3.1.104, 1.3.1.39), encoded by bzg:C4H11_12715.
- Citrate ⇌ Isocitrate in the cytosol. Aconitate Hydratase, Glyoxysome (EC 4.2.1.3), encoded by bis:DXK01_022200.
- NADH + H+ + Oxidized glutathione ⇌ NAD + 2 GSH in the cytosol. glutathione-disulfide reductase (EC 1.8.1.7), encoded by llm:llmg_2331.
- H2O + ATP + Selenomethionine ⇌ Se-Adenosylselenomethionine + Phosphate + PPi + H+ in the cytosol. Atp:L-Selenomethione S-Adenosyltransferase (EC 2.5.1.6), encoded by bcel:BcellWH2_02892.
- 2-Hydroxyethyl-ThPP + Pyruvate ⇌ TPP + (2S)-2-hydroxy-2-methyl-3-oxobutanoate in the cytosol. (S)-2-Acetolactate pyruvate-lyase (carboxylating) (EC 2.2.1.6), encoded by bhl:Bache_3322 or bhl:Bache_3321.
- 2-Oxobutyrate + 2-Hydroxyethyl-ThPP ⇌ TPP + 2-Aceto-2-hydroxybutanoate in the cytosol. (S)-2-Aceto-2-hydroxybutanoate pyruvate-lyase (carboxylating) (EC 2.2.1.6), encoded by bhl:Bache_3322 or bhl:Bache_3321.
- Pyruvate + 2-Hydroxyethyl-ThPP ⇌ TPP + ALCTT in the cytosol. 2-Acetolactate pyruvate-lyase (carboxylating) (EC 2.2.1.6), encoded by bhl:Bache_3322 or bhl:Bache_3321.
- ATP + H2CO3 + Holo-[carboxylase] ⇌ Carboxybiotin-carboxyl-carrier protein + ADP + Phosphate + H+ in the cytosol. biotin carboxylase (EC 6.3.4.14), encoded by pbr:PB2503_09759.
- D-Glucuronyl-N-acetyl-1,3-beta-D-galactosaminylproteoglycan + UDP-N-acetyl-D-galactosamine ⇌ N-Acetyl-beta-D-galactosaminyl-1,4-beta-D-glucuronyl-N-acetyl-1,3- beta-D-galactosaminylproteoglycan + UDP in the cytosol. Udp-N-Acetyl-D-Galactosamine:D-Glucuronyl-N-Acetyl-1,3-Beta-D-Galactosaminylproteoglycan Beta-1,4-N-Acetylgalactosaminyltransferase (EC 2.4.1.175), encoded by this:HZT40_01845.
- 2-amino-2-deoxyisochorismic acid + FMN → 2-Amino-3-[(1-carboxyethenyl)oxy]benzoate + H+ + FMNH2 in the cytosol. (2S)-2-amino-4-deoxychorismate:FMN oxidoreductase (EC 1.3.99.24), encoded by sgb:WQO_33810.
- NADP + 6-O-phosphonato-alpha-D-glucopyranose ⇌ NADPH + H+ + 6-phospho-D-glucono-1-5-lactone in the cytosol. Glucose 6-Phosphate Dehydrogenase (G6P-A) (EC 1.1.1.49), encoded by bcel:BcellWH2_00672.
- 3 H2O + NADP + H2S ⇌ NADPH + 5 H+ + Sulfite in the cytosol. Hydrogen Sulfide Nadp Oxidoreductase, encoded by pap:PSPA7_5127 or rpc:RPC_0660.
- H2S2O3 + O-Acetyl-L-serine + trdrd ⇌ Sulfite + Acetate + H+ + L-Cysteine + trdox in the cytosol. O3-Acetyl-L-serine acetate-lyase (adding hydrogen sulfide) (EC 2.5.1.47, 2.5.1.49), encoded by bun:Bun01g_17830 or bhf:C3V43_04760 or bun:Bun01g_06590 or pfla:Pflav_073950 or bcac:CGC64_17670.
- 2'-Deoxyribonucleoside triphosphate + H2O + trdox ⇌ Ribonucleoside triphosphate + trdrd in the cytosol. 2'-Deoxyribonucleoside Triphosphate:Oxydized-Thioredoxin 2'-Oxidoreductase (EC 1.17.4.2), encoded by cfm:BJL90_04050.
- Glycodeoxycholate + H2O ⇌ Deoxycholate + Glycine in the cytosol. Glycodeoxycholate amidohydrolase (EC 3.5.1.24), encoded by mmed:Mame_02196.
- Taurodeoxycholate + H2O ⇌ Taurine + Deoxycholate in the cytosol. Taurodeoxycholate amidohydrolase (EC 3.5.1.24), encoded by mmed:Mame_02196.
- D-GlcA-beta-(1->2)-D-Man-alpha-(1->3)-D-Glc-beta-(1->4)-D-Glc-alpha-1-diphospho-ditrans,octacis-undecaprenol + GDP-mannose ⇌ D-Man-beta-(1,4)- GlcA-beta-(1,2)-D-Man-alpha-(1,3)-D-Glc-beta-(1,4)-Glc-alpha-1-diphosphoundecaprenol + GDP in the cytosol. GDP-mannose:GlcA-beta-(1->2)-D-Man-alpha-(1->3)-D-Glc-beta-(1->4)-D-Glc-alpha-1-diphospho-ditrans,octacis-undecaprenol 4-beta-mannosyltransferase (EC 2.4.1.251), encoded by mik:FOE78_04005.
- Monocarboxylic acid amide + H2O ⇌ NH3 + Carboxylic acid in the cytosol. Monocarboxylic acid amide amidohydrolase (EC 3.5.1.4), encoded by lagg:B0E33_10030.
- 2-Dehydro-D-galactonate + NADP ⇌ 2,5-diketo-D-gluconate + NADPH + H+ in the cytosol. 2-dehydro-L-idonate:NADP+ 5-oxidoreductase (EC 1.1.1.274), encoded by lft:FG051_00865.
- 1,2-Diacyl-sn-glycerol dihexadecanoyl + ATP ⇌ 1,2-dihexadecanoyl-sn-glycerol 3-phosphate + ADP in the cytosol. diacylglycerol kinase (n-C16:0) (EC 2.7.1.107), no gene assigned.
- CDP-1,2-dihexadecanoylglycerol + H2O ⇌ CMP + H+ + 1,2-dihexadecanoyl-sn-glycerol 3-phosphate in the cytosol. CDP-Diacylglycerol pyrophostatase (n-C16:0) (EC 3.6.1.26), no gene assigned.
- H2O + 1,2-dihexadecanoyl-sn-glycerol 3-phosphate ⇌ H+ + Palmitate + 2-hexadecanoyl-sn-glycerol 3-phosphate in the cytosol. Phospholipase A1 (phosphatidate, n-C16:0) (periplasm) (EC 3.1.1.32), no gene assigned.
- 2-hexadecanoyl-sn-glycerol 3-phosphate + H2O ⇌ 2 H+ + Glycerol-3-phosphate + Palmitate in the cytosol. Lysophospholipase L2 (2-acylglycerophosphotidate, n-C16:0) (EC 3.1.1.5), no gene assigned.
- CDP-1,2-ditetradecanoylglycerol + Glycerol-3-phosphate ⇌ Phosphatidylglycerophosphate ditetradecanoyl + CMP in the cytosol. Phosphatidylglycerol synthase (n-C14:0) (EC 2.7.8.5), no gene assigned.
- 0.005 Phosphatidylglycerophosphate ditetradecanoyl + 0.005 Phosphatidylglycerophosphate dihexadecanoyl + 0.005 Phosphatidylglycerol dioctadecanoyl + 0.005 Diglucosyl-1,2 dipalmitoylglycerol + 0.005 Diglucosyl-1,2 dimyristoylglycerol + 0.005 Monoglucosyl-1,2 dipalmitoylglycerol + 0.005 Monoglucosyl-1,2 dimyristoylglycerol → Lipid in the cytosol. Lipid composition, no gene assigned.
- CDP-1,2-dihexadecanoylglycerol + Glycerol-3-phosphate ⇌ Phosphatidylglycerophosphate dihexadecanoyl + CMP in the cytosol. Phosphatidylglycerol synthase (n-C16:0) (EC 2.7.8.5), no gene assigned.
- Glycerol-3-phosphate + Myristoyl-CoA ⇌ 1-tetradecanoyl-sn-glycerol 3-phosphate + CoA in the cytosol. myristoyl-glycerol-3-phosphate O-acyltransferase (EC 2.3.1.15), no gene assigned.
- Glycerol-3-phosphate + Myristoyl-ACP ⇌ ACP + 1-tetradecanoyl-sn-glycerol 3-phosphate in the cytosol. glycerol-3-phosphate acyltransferase (C14:0) (EC 2.3.1.15), no gene assigned.
- 1-tetradecanoyl-sn-glycerol 3-phosphate + H+ + Myristoyl-ACP ⇌ 1,2-ditetradecanoyl-sn-glycerol 3-phosphate + ACP in the cytosol. 1-tetradecanoyl-sn-glycerol 3-phosphate O-acyltransferase (n-C14:0) (EC 2.3.1.51), no gene assigned.
- 1,2-Diacyl-sn-glycerol ditetradecanoyl + ATP ⇌ 1,2-ditetradecanoyl-sn-glycerol 3-phosphate + ADP in the cytosol. diacylglycerol kinase (n-C14:0) (EC 2.7.1.107), no gene assigned.
- CDP-1,2-ditetradecanoylglycerol + H2O ⇌ CMP + H+ + 1,2-ditetradecanoyl-sn-glycerol 3-phosphate in the cytosol. CDP-Diacylglycerol pyrophostatase (n-C14:0) (EC 3.6.1.26), no gene assigned.
- Glycerol-3-phosphate + CDP-1,2-dioctadecanoylglycerol ⇌ CMP + Phosphatidylglycerophosphate dioctadecanoyl in the cytosol. Phosphatidylglycerol synthase (n-C18:0) (EC 2.7.8.5), no gene assigned.
- Phosphatidylglycerophosphate dioctadecanoyl + H2O ⇌ Phosphatidylglycerol dioctadecanoyl + Phosphate + H+ in the cytosol. phosphatidylglycerol phosphate phosphatase (n-C18:0) (EC 3.1.3.27), no gene assigned.
- NADPH + O2 + 2 H+ + strcoa ⇌ Octadecenoyl-CoA + 2 H2O + NADP in the cytosol. stearoyl-CoA desaturase (n-C18:0CoA -> n-C18:1CoA), no gene assigned.
- 8 H2O + 8 NAD + NADPH + 8 O2 + 8 CoA + Octadecenoyl-CoA ⇌ 8 NADH + NADP + 9 Acetyl-CoA + 8 H2O2 + 8 H+ in the cytosol. Fatty acid oxidation (double bond on even num. carbon), peroxisomal, no gene assigned.
- 6 H2O + 6 NAD + NADPH + 6 O2 + 6 CoA + Tetradecenoyl-CoA ⇌ 6 NADH + NADP + 7 Acetyl-CoA + 6 H2O2 + 6 H+ in the cytosol. fatty acid oxidation (double bonds on even num. carbon), peroxisomal, no gene assigned.
- 7 NADH + PPi + AMP + 8 Acetyl-CoA + 8 H+ + 7 FADH2 → 7 H2O + ATP + 7 NAD + 8 CoA + 7 FAD + Palmitate in the cytosol. Fatty acid oxidation (n-C16:0), no gene assigned.
- 0.005 BIOT + 0.005 PAN + 0.005 Pyridoxol + 0.005 Folate + 0.005 Nicotinamide + 0.005 ABEE + 0.005 Riboflavin + 0.005 Thiamin + 0.005 Co2+ + 0.005 Mn2+ + 0.005 Mg + 0.005 Na+ + 0.005 Ca2+ + 0.005 Fe2+ + 0.005 K+ + 0.005 Cl- + 0.005 Acetyl-CoA + 0.0005 CoA + 0.0005 FAD + 0.005 NAD + 0.005 NADH + 0.005 NADP + 0.005 NADPH + 0.005 ATP + 0.005 ADP + 0.5 Phosphate + 0.005 PPi + 0.005 GTP + 0.005 GDP → Cofactor Pool in the cytosol. Cofactor Pool, no gene assigned.
- H2O [extracellular] + ATP [cytosol] + 2 K+ [extracellular] + 3 Na+ [extracellular] ⇌ 2 K+ [cytosol] + ADP [cytosol] + Phosphate [cytosol] + H+ [cytosol] + 3 Na+ [cytosol]. Sodium Pump (EC 3.6.3.9, 7.2.2.l), no gene assigned.
- UDP-glucose + 1,2-Diacyl-sn-glycerol ditetradecanoyl ⇌ UDP + Monoglucosyl-1,2 dimyristoylglycerol in the cytosol. myristoyl-UDP-glucosyltransferase (monoglucosyl), no gene assigned.
- Monoglucosyl-1,2 dimyristoylglycerol + UDP-glucose ⇌ Diglucosyl-1,2 dimyristoylglycerol + UDP in the cytosol. myristoyl-UDP-glucosyltransferase (diglucosyl), no gene assigned.
- NADPH + O2 + 2 H+ + Myristoyl-CoA ⇌ Tetradecenoyl-CoA + 2 H2O + NADP in the cytosol. Myristicoyl-CoA desaturase (n-C14:0CoA -> n-C14:1CoA), no gene assigned.
- UDP-glucose + 1,2-Diacyl-sn-glycerol dihexadecanoyl ⇌ UDP + Monoglucosyl-1,2 dipalmitoylglycerol in the cytosol. palmitoyl-UDP-glucosyltransferase (monoglucosyl), no gene assigned.
- Monoglucosyl-1,2 dipalmitoylglycerol + UDP-glucose ⇌ Diglucosyl-1,2 dipalmitoylglycerol + UDP in the cytosol. palmitoyl-UDP-glucosyltransferase (diglucosyl), no gene assigned.
- 0.5 CTP + 0.5 UTP + 2 ATP + 0.5 GTP + H2O → RNA transcription + 2 ADP + 2 Phosphate + PPi in the cytosol. RNA transcription, no gene assigned.
- dATP + 0.5 dCTP + TTP + 0.5 dGTP + 4 ATP + H2O → DNA replication + 4 ADP + 4 Phosphate + PPi in the cytosol. DNA replication, no gene assigned.
- 3 Fumarate + ProtoporphyrinogenIX ⇌ 3 Succinate + Protoporphyrin in the cytosol. protoporphyrinogen oxidase (anaerobic) (EC 1.3.3.4), no gene assigned.
- ProtoporphyrinogenIX ⇌ 6 H+ + Protoporphyrin in the cytosol. protoporphyrinogen oxidase anaerobic, no gene assigned.

Genes: hpel:HZS54_06045, bfs:BF9343_2695, nim:W01_08590, pbor:BSF38_00473, bhl:Bache_2873, bun:Bun01g_21710, gsb:GSUB_06830, bun:Bun01g_05370, bun:Bun01g_05360, bxy:BXY_15340, bun:Bun01g_21700, tsh:Tsac_2162, vcx:VAA049_1151, mana:MAMMFC1_02625, mbas:ALGA_0699, bxy:BXY_48310, lrs:PX52LOC_03356, bcel:BcellWH2_02350, bun:Bun01g_19170, psn:Pedsa_3402, plw:D5F53_23585, bun:Bun01g_00360, alus:STSP2_02529, bhf:C3V43_03980, fls:GLV81_10835, bfg:BF638R_0910, bis:DXK01_002960, bfs:BF9343_2818, bun:Bun01g_16400, bun:Bun01g_04130, btho:Btheta7330_04370, lpk:LACPI_0678, bfb:VU15_17150, fnk:E1750_16920, bis:DXK01_012955, bun:Bun01g_36040, bvu:BVU_1162, kst:KSMBR1_2007, bis:DXK01_019185, bhl:Bache_0043, dat:HRM2_10850, cthi:THC_0960, bhf:C3V43_02650, bis:DXK01_015015, ssr:SALIVB_1124, bhf:C3V43_13515, btf:YBT020_26085, aan:D7S_02275, asm:MOUSESFB_0218, bun:Bun01g_36770, asf:SFBM_0237, bun:Bun01g_38160, cth:Cthe_0605, kzo:NCTC404_02059, bis:DXK01_018870, bun:Bun01g_27780, bhl:Bache_0616, bme:BMEI1779, bun:Bun01g_18200, bhl:Bache_1985, bun:Bun01g_17310, bth:BT_3698, rud:TH61_16550, bcel:BcellWH2_02437, gct:GC56T3_2854, spdr:G6053_08990, fln:FLA_1421, pcm:AY601_2202, sua:Saut_1873, pseg:D3H65_14115, mpur:MARPU_09760, pek:FFJ24_001360, stha:NCTC11429_05170, din:Selin_0942, chit:FW415_19480, rty:RT0229, pep:AQ505_20000, tjr:TherJR_1765, dal:Dalk_2974, gba:J421_2715, nko:Niako_5000, mmb:Mmol_1788, fes:HER31_17020, bhl:Bache_2853, bbt:BBta_6984, kna:B0W47_02390, aar:Acear_2132, cfm:BJL90_12025, bhl:Bache_0734, bun:Bun01g_01350, bhl:Bache_3026, bun:Bun01g_09650, psil:PMA3_18105, cfm:BJL90_04050, blm:BLLJ_1622, bcz:BCE33L3128, bun:Bun01g_17830, bhf:C3V43_04760, bun:Bun01g_06590, pfla:Pflav_073950, bcac:CGC64_17670, bis:DXK01_018060, bvs:BARVI_07710, masw:AM586_07400, bhf:C3V43_10110, sta:STHERM_c19760, bfr:BF1290, cser:CCO03_05735, hhy:Halhy_4875, byi:BYI23_A002140, bcen:DM39_2938, bhf:C3V43_14180, rva:Rvan_3095, pfus:ADJ77_02985, hpaz:K756_11830, dat:HRM2_18310, psf:PSE_3210, bxy:BXY_05410, jeu:BJP62_02565, rdp:RD2015_1133, bcel:BcellWH2_01449, rmr:Rmar_2440, bun:Bun01g_33860, tpi:TREPR_3204, vai:BU251_04515, atm:ANT_22050, bcel:BcellWH2_04066, gfo:GFO_2283, bis:DXK01_011550, bzg:C4H11_12715, bis:DXK01_022200, llm:llmg_2331, bcel:BcellWH2_02892, bhl:Bache_3322, bhl:Bache_3321, pbr:PB2503_09759, this:HZT40_01845, sgb:WQO_33810, bcel:BcellWH2_00672, pap:PSPA7_5127, rpc:RPC_0660, mmed:Mame_02196, mik:FOE78_04005, lagg:B0E33_10030, lft:FG051_00865